Path2Models BMID000000140559: Naphthalene degradation
Organism: Gordonia bronchialis (strain ATCC 25592 / DSM 43247 / JCM 3198 / NCTC 10667)
2 reactions and 5 genes.
The model assigns no subsystems; reactions are grouped by the KEGG pathway of their KEGG reaction, so a group may be only a fragment of its pathway. Arrows are two-way because the pipeline did not curate directions.

1. 1-hydroxymethylnaphthalene:NAD+ oxidoreductase, EC 1.1.1.1
   H(+) + NADH(2-) + 1-naphthaldehyde <-> (1-naphthyl)methanol + NAD(+)  (intracellular)
   Genes: Gbro_0581 or Gbro_3128 or Gbro_3529 or Gbro_3557 or Gbro_3823
   KEGG R06917

2. (2-naphthyl)methanol:NAD+ oxidoreductase, EC 1.1.1.1, 1.1.1.90
   H(+) + NADH(2-) + 2-naphthaldehyde <-> (2-naphthyl)methanol + NAD(+)  (intracellular)
   Genes: Gbro_0581 or Gbro_3128 or Gbro_3529 or Gbro_3557 or Gbro_3823
   KEGG R06927